Sulfur cycle - Pseudomonas chlororaphis subsp. piscium
KEGG pathway pchp01320
Organism: Pseudomonas chlororaphis subsp. piscium (Prokaryotes > Bacteria > other Gammaproteobacteria > Pseudomonas)
Derived from the reference map by orthology, which does not show that the pathway is active here.
Only part of this genome's gene assignments is listed here.
Class: Pathway map

[Assimilatory sulfate reduction, sulfate => H2S (module M00176, complete in this genome)]
(1) Sulfate => Adenylyl sulfate. ATP + Sulfate <=> Diphosphate + Adenylyl sulfate (R00529, EC 2.7.7.4). Catalysed by bifunctional enzyme CysN/CysC: C4K32_1018; sulfate adenylyltransferase subunit 2: C4K32_1017.
(2) Adenylyl sulfate => 3'-Phosphoadenylyl sulfate. ATP + Adenylyl sulfate <=> ADP + 3'-Phosphoadenylyl sulfate (R00509, EC 2.7.1.25). Catalysed by adenylylsulfate kinase: C4K32_0167; bifunctional enzyme CysN/CysC: C4K32_1018.
(3) 3'-Phosphoadenylyl sulfate => Sulfite. Thioredoxin + 3'-Phosphoadenylyl sulfate <=> Thioredoxin disulfide + Sulfite + Adenosine 3',5'-bisphosphate (R02021, EC 1.8.4.8). Catalysed by phosphoadenosine phosphosulfate reductase: C4K32_1943.
(4) Sulfite => Hydrogen sulfide. Hydrogen sulfide + 3 NADP+ + 3 H2O <=> Sulfite + 3 NADPH + 3 H+ (R00858, EC 1.8.1.2). Catalysed by sulfite reductase (NADPH) flavoprotein alpha-component: C4K32_0941.

[Further reactions]
  Thiosulfate => Tetrathionate. 2 Thiosulfate + 2 Ferricytochrome c <=> Tetrathionate + 2 Ferrocytochrome c (R00029, EC 1.8.2.2). Catalysed by thiosulfate dehydrogenase: C4K32_3480.

[Modules complete in this genome]
  Assimilatory sulfate reduction, sulfate => H2S (M00176)
